AGORA2 Paenibacillus sp HGH0039: Urea cycle
Organism: Paenibacillus sp HGH0039
6 reactions and 6 genes.
Reactions are grouped by the subsystem they have in other AGORA2 strains.

reaction | equation | compartment | EC | gene rule | PMID
ACGS: N-acetylglutamate synthase | Acetyl-CoA + L-glutamate -> N-acetyl-L-glutamate(2-) + Coenzyme A + proton | cytoplasm | 2.3.1.1 | HMPREF1207_RS14090 or HMPREF1207_RS05285 | -
AGPR: N-acetyl-g-glutamyl-phosphate reductase | 2-acetamido-5-oxopentanoate + Nicotinamide adenine dinucleotide phosphate + hydrogenphosphate <-> N-acetyl-L-gamma-glutamyl phosphate(3-) + proton + Nicotinamide adenine dinucleotide phosphate - reduced | cytoplasm | 1.2.1.38 | HMPREF1207_RS14085 | -
ARGN: Arginase | L-arginine + Water -> Ornithine + Urea | cytoplasm | 3.5.3.1 | HMPREF1207_RS27410 | -
OCBT: ornithine carbamoyltransferase | Carbamoyl phosphate + Ornithine <-> L-citrulline + proton + hydrogenphosphate | cytoplasm | 2.1.3.3 | HMPREF1207_RS14105 | -
G5SADs: L-Glutamate 5-Semialdehyde Dehydratase (Spontaneous) | L-Glutamate 5-semialdehyde -> 1-Pyrroline-5-carboxylate + Water + proton | cytoplasm | - | - | -
SPMS: Spermidine Synthase | S-Adenosylmethioninamine + Putrescine -> 5-Methylthioadenosine + proton + Spermidine | cytoplasm | 2.5.1.16 | HMPREF1207_RS11310 | -

Genes: HMPREF1207_RS14090, HMPREF1207_RS05285, HMPREF1207_RS14085, HMPREF1207_RS27410, HMPREF1207_RS14105, HMPREF1207_RS11310